One subsystem of Leptolyngbya_sp.O-77 (paromita98/RECONSTRUCTION-OF-GENOME-SCALE-METABOLIC-MODEL), a genome-scale metabolic model of an organism or community that the file does not name: 6 reactions and 2 genes.

1. fumarate reductase, EC 1.3.5.1
   Fumarate + Menaquinol 8 -> Succinate + Menaquinone 8  (cytosol)
   Genes: NZ_AP017367_1_1812953_1811457

2. fumarate reductase complex (i.e. FRD, involved in anaerobic respiration, repressed in aerobic respiration), EC 1.3.5.1
   Succinate + Ubiquinone-8 -> Fumarate + Ubiquinol-8  (cytosol)
   Genes: NZ_AP017367_1_2051382_2053028

3. fumarate reductase, EC 1.3.5.1
   Fumarate + 2-Demethylmenaquinol 8 -> Succinate + 2-Demethylmenaquinone 8  (cytosol)
   Genes: NZ_AP017367_1_1812953_1811457

4. Succinic dehydrogenase, EC 1.3.5.1
   Succinate + Ubiquinone-6 -> Fumarate + Ubiquinol-6  (cytosol)
   Genes: NZ_AP017367_1_2051382_2053028

5. succinate dehydrogenase (menaquinol 7:0 proton), EC 1.3.5.1
   Fumarate [cytosol] + mql7 [extracellular space] <-> Succinate [cytosol] + Menaquinone 7 [extracellular space]
   Genes: NZ_AP017367_1_1812953_1811457

6. succinate dehydrogenase (methylmenaquinol 7: 0proton), EC 1.3.5.1
   Fumarate [cytosol] + methymenaquinol 7 [extracellular space] -> Succinate [cytosol] + methylmenaquinone 7 [extracellular space]
   Genes: NZ_AP017367_1_1812953_1811457

Subsystem: succinate to cytochrome bd oxidase electron transfer